AGORA2 Streptococcus agalactiae BSU96: Tryptophan metabolism
Organism: Streptococcus agalactiae BSU96
6 reactions and 6 genes.

- 5-hydroxy-L-tryptophan + H+ => CO2 + Serotonin in the cytosol. 5-Hydroxy-L-Tryptophan Decarboxy-Lyase (EC 4.1.1.28), encoded by SAG0105_RS119785 or WP_000019275.1.
- 5-hydroxykynurenine + H+ => 5-Hydroxykynurenamine + CO2 in the cytosol. 5-Hydroxykynurenamine Decarboxy-Lyase (EC 4.1.1.28), encoded by SAG0105_RS119785 or WP_000019275.1.
- 2 Acetyl-CoA <=> Acetoacetyl-CoA + CoA in the cytosol. Acetyl Coenzyme A C-Acetyltransferase (EC 2.3.1.9), encoded by SAG0105_RS116920 or (SAG0105_RS116920 or WP_000796102.1).
- 5-(beta-Formylethyl)-4,6-dihydroxypicolinate + H2O + NADP+ <=> 5-(beta-Carboxyethyl)-4,6-dihydroxypicolinate + 2 H+ + NADPH in the cytosol. 5-(2-Formylethyl)-4,6-dihydroxypicolinate: NADP+ Oxidoreductase, encoded by WP_000542446.1 or SAG0105_RS112390.
- 5-(beta-Formylethyl)-4,6-dihydroxypicolinate + H2O + NAD+ <=> 5-(beta-Carboxyethyl)-4,6-dihydroxypicolinate + 2 H+ + NADH in the cytosol. 5-(2-Formylethyl)-4,6-dihydroxypicolinate: NAD+ Oxidoreductase, encoded by WP_000542446.1 or SAG0105_RS112390.
- H+ + L-tryptophan => CO2 + Tryptamine in the cytosol. L-Tryptophan Decarboxy-Lyase (EC 4.1.1.28), encoded by WP_000019275.1 or SAG0105_RS119785.

Genes: SAG0105_RS119785, WP_000019275.1, SAG0105_RS116920, WP_000796102.1, WP_000542446.1, SAG0105_RS112390